NAD metabolism in Escherichia coli FRIK1990
Subsystem of AGORA2 Escherichia coli FRIK1990, a genome-scale metabolic model of Escherichia coli FRIK1990, version 2.01. It holds 20 reactions and 26 genes.

reaction | equation | compartment | EC | gene rule | PMID
ASPO1: L-aspartate oxidase | L-aspartate + H2O + O2 => Hydrogen peroxide + Ammonium + Oxaloacetate | cytosol | 1.4.3.16 | WP_001094279.1 or ECFRIK1990_RS18195 | -
ASPO5: L-aspartate oxidase | L-aspartate + Fumarate => H+ + Iminoaspartate + Succinate | cytosol | 1.4.3.16 | - | -
QULNS: quinolinate synthase | Dihydroxyacetone phosphate + Iminoaspartate => 2 H2O + phosphate + quinolinate(2-) | cytosol | 4.1.99.- | 1005478.3.778.peg | -
NNDPR: Nicotinate-Nucleotide Diphosphorylase (Carboxylating) | 2 H+ + 5-Phospho-alpha-D-ribose 1-diphosphate + quinolinate(2-) => CO2 + Nicotinate D-ribonucleotide + Diphosphate | cytosol | 2.4.2.19 | 1005478.3.86.peg | -
NNATr: Nicotinate-Nucleotide Adenylyltransferase | ATP + H+ + Nicotinate D-ribonucleotide => Deamino-NAD+ + Diphosphate | cytosol | 2.7.7.1, 2.7.7.18 | 1005478.3.672.peg | -
NADS1: NAD synthase (nh3) | ATP + Deamino-NAD+ + Ammonium => AMP + H+ + NAD+ + Diphosphate | cytosol | 6.3.1.5, 6.3.5.1 | 1005478.3.2246.peg | -
NADS2: NAD Synthase (Glutamine-Hydrolysing) | ATP + Deamino-NAD+ + L-glutamine + H2O => AMP + L-glutamate + H+ + NAD+ + Diphosphate | cytosol | 6.3.5.1 | WP_000970087.1 | -
NNDMBRT: Nicotinate-nucleotide dimethylbenzimidazole phosphoribosyltransferase | 5,6-Dimethylbenzimidazole + Nicotinate D-ribonucleotide => N1-(5-Phospho-alpha-D-ribosyl)-5,6-dimethylbenzimidazole + H+ + Nicotinate | cytosol | 2.4.2.21 | WP_001193830.1 or ECFRIK1990_RS14220 | -
NAPRT: NAPRTase | H+ + Nicotinate + 5-Phospho-alpha-D-ribose 1-diphosphate => Nicotinate D-ribonucleotide + Diphosphate | cytosol | 2.4.2.11 | WP_001301736.1 or ECFRIK1990_RS05650 | -
NT5C: Nicotinate D-Ribonucleotide Phosphohydrolase | H2O + Nicotinate D-ribonucleotide => Nicotinate D-ribonucleoside + phosphate | cytosol | 3.1.3.-, 3.1.3.5 | ECFRIK1990_RS02765 | -
NP1_r: nucleotide phosphatase | H+ + Nicotinate + alpha-D-Ribose 1-phosphate <=> Nicotinate D-ribonucleoside + phosphate | cytosol | 2.4.2.1 | ECFRIK1990_RS28180 or WP_000224877.1 | -
ASPO6: L-aspartate oxidase | L-aspartate + O2 => Hydrogen peroxide + H+ + Iminoaspartate | cytosol | 1.4.3.16 | 1005478.3.3240.peg | -
NADK: NAD Kinase | ATP + NAD+ => ADP + H+ + NADP+ | cytosol | 2.7.1.23 | ECFRIK1990_RS18385 | -
NADK2: NAD kinase (dTTP) | dTTP + NAD+ => dTDP + H+ + NADP+ | cytosol | 2.7.1.23 | ECFRIK1990_RS18385 | -
NADPPPS: NADP phosphatase | H2O + NADP+ => NAD+ + phosphate | cytosol | 3.1.3.-, 3.1.3.1, 3.1.3.2 | WP_001302045.1 | -
NMNAT: nicotinamide-nucleotide adenylyltransferase | ATP + H+ + NMN => NAD+ + Diphosphate | cytosol | 2.7.7.1, 2.7.7.18 | ECFRIK1990_RS28210 or ECFRIK1990_RS03520 | -
NMNPH: NMN phosphatase | ADP + H+ + NMN => ATP + N-Ribosylnicotinamide | cytosol | 3.1.3.2 | ECFRIK1990_RS28210 or ECFRIK1990_RS00020 | -
PNP: Purine-Nucleoside Phosphorylase | phosphate + N-Ribosylnicotinamide <=> H+ + Nicotinamide + alpha-D-Ribose 1-phosphate | cytosol | 2.4.2.-, 2.4.2.1 | ECFRIK1990_RS28180 or WP_000224877.1 | -
NNAM: nicotinamidase | H2O + Nicotinamide => Nicotinate + Ammonium | cytosol | 3.5.1.19 | ECFRIK1990_RS12880 | -
THD1: NAD(P) transhydrogenase (B-specific) | NAD+ + NADPH <=> NADH + NADP+ | cytosol | 1.6.1.1 | (WP_001120810.1 or ECFRIK1990_RS25895) or ECFRIK1990_RS11715 or (WP_000014036.1 or ECFRIK1990_RS11710) | -